Metabolic pathways - Yersinia pestis Angola (part 6 of 9)
KEGG pathway ypg01100
Organism: Yersinia pestis Angola (Prokaryotes > Bacteria > Enterobacteria > Yersinia)
Projected from a reference pathway through KEGG orthologs, so not all of it need apply to this organism.

Further reactions
3-Oxostearoyl-[acp] <=> (3R)-3-Hydroxyoctadecanoyl-[acyl-carrier protein]. 3-Oxostearoyl-[acp] + NADPH + H+ <=> (3R)-3-Hydroxyoctadecanoyl-[acyl-carrier protein] + NADP+ (R07763, EC 1.1.1.100). Catalysed by 3-oxoacyl-[acyl-carrier protein] reductase: YpAngola_A2968, fabG.
(3R)-3-Hydroxyoctadecanoyl-[acyl-carrier protein] <=> (2E)-Octadecenoyl-[acp]. (3R)-3-Hydroxyoctadecanoyl-[acyl-carrier protein] <=> (2E)-Octadecenoyl-[acp] + H2O (R07764, EC 2.3.1.-, 4.2.1.-). Catalysed by 3-hydroxyacyl-[acyl-carrier-protein] dehydratase: fabZ.
Octanoic acid <=> [Lipoyl-carrier protein E2]-N6-octanoyl-L-lysine. ATP + Octanoic acid + Lipoyl-carrier protein E2 <=> [Lipoyl-carrier protein E2]-N6-octanoyl-L-lysine + AMP + Diphosphate (R12429, EC 6.3.1.20). Catalysed by lipoate---protein ligase: YpAngola_A2604.
Retinol <=> Retinal. Retinol + NAD+ <=> Retinal + NADH + H+ (R02124, EC 1.1.1.1). Catalysed by S-(hydroxymethyl)glutathione dehydrogenase / alcohol dehydrogenase: YpAngola_A3011.
CoA <=> Acyl-carrier protein. CoA + Apo-[acyl-carrier protein] <=> Adenosine 3',5'-bisphosphate + Acyl-carrier protein (R01625, EC 2.7.8.7). Catalysed by holo-[acyl-carrier protein] synthase: acpS (YpAngola_A3615); enterobactin synthetase component D / holo-[acyl-carrier protein] synthase: YpAngola_A1684.
Acyl-carrier protein <=> Pantetheine 4'-phosphate. Acyl-carrier protein + H2O <=> Pantetheine 4'-phosphate + Apo-[acyl-carrier protein] (R01623, EC 3.1.4.14). Catalysed by acyl carrier protein phosphodiesterase: acpH (YpAngola_A3386).
Pantetheine 4'-phosphate <=> Dephospho-CoA. Dephospho-CoA + H2O <=> Pantetheine 4'-phosphate + AMP (R03036, EC 3.6.1.9). Catalysed by nucleoside triphosphate diphosphatase: YpAngola_A0982.
(S)-3-Hydroxybutanoyl-CoA <=> (R)-3-Hydroxybutanoyl-CoA (R03276, EC 5.1.2.3). Catalysed by 3-hydroxyacyl-CoA dehydrogenase / enoyl-CoA hydratase / 3-hydroxybutyryl-CoA epimerase: fadJ; 3-hydroxyacyl-CoA dehydrogenase / enoyl-CoA hydratase / 3-hydroxybutyryl-CoA epimerase / enoyl-CoA isomerase: fadB.
Crotonoyl-CoA <=> Butanoyl-CoA. Butanoyl-CoA + NAD+ <=> Crotonoyl-CoA + NADH + H+ (R01171, EC 1.3.1.44). Catalysed by enoyl-[acyl-carrier protein] reductase / trans-2-enoyl-CoA reductase (NAD+): YpAngola_A4184.
3-Oxopropanoate <=> beta-Alanine. beta-Alanine + 2-Oxoglutarate <=> 3-Oxopropanoate + L-Glutamate (R00908, EC 2.6.1.19). Catalysed by 4-aminobutyrate aminotransferase: gabT.
Propanoyl-CoA <=> Propanoyl phosphate. Propanoyl-CoA + Orthophosphate <=> Propanoyl phosphate + CoA (R00921, EC 2.3.1.8). Catalysed by phosphate acetyltransferase: pta.
Propanoyl-CoA <=> 2-Methylacetoacetyl-CoA. Propanoyl-CoA + Acetyl-CoA <=> CoA + 2-Methylacetoacetyl-CoA (R00927, EC 2.3.1.16). Catalysed by acetyl-CoA acyltransferase: fadI, fadA.
2,5-Dichloro-4-oxohex-2-enedioate <=> 2,5-Dichloro-carboxymethylenebut-2-en-4-olide. 2,5-Dichloro-carboxymethylenebut-2-en-4-olide + H2O <=> 2,5-Dichloro-4-oxohex-2-enedioate (R06835, EC 3.1.1.45). Catalysed by carboxymethylenebutenolidase: YpAngola_A3647.
Fumarate <=> L-Aspartate. L-Aspartate <=> Fumarate + Ammonia (R00490, EC 4.3.1.1). Catalysed by aspartate ammonia-lyase: aspA (YpAngola_A0725).
L-Glutamate <=> L-Glutamine. L-Glutamine + H2O <=> L-Glutamate + Ammonia (R00256, EC 3.5.1.2, 6.3.5.5). Catalysed by glutaminase: YpAngola_A0147, YpAngola_A2130; carbamoyl-phosphate synthase large subunit: carB; carbamoyl-phosphate synthase small subunit: carA.
2-Oxoglutaramate <=> 2-Oxoglutarate. 2-Oxoglutaramate + H2O <=> 2-Oxoglutarate + Ammonia (R00269, EC 3.5.1.3). Catalysed by omega-amidase: YpAngola_A3333.
L-Glutamate <=> D-Glutamate (R00260, EC 5.1.1.3). Catalysed by glutamate racemase: murI (YpAngola_A0124).
2-Oxoglutarate <=> L-Glutamate. 2 L-Glutamate + NADP+ <=> L-Glutamine + 2-Oxoglutarate + NADPH + H+ (R00114, EC 1.4.1.13). Catalysed by glutamate synthase (NADPH) large chain: gltB; glutamate synthase (NADPH) small chain: gltD.
L-Glutamate <=> (S)-1-Pyrroline-5-carboxylate. (S)-1-Pyrroline-5-carboxylate + NAD+ + 2 H2O <=> L-Glutamate + NADH + H+ (R00707, EC 1.2.1.88). Catalysed by RHH-type transcriptional regulator, proline utilization regulon repressor / proline dehydrogenase / delta 1-pyrroline-5-carboxylate dehydrogenase: putA.
Glyoxylate <=> Glycolate. Glycolate + NADP+ <=> Glyoxylate + NADPH + H+ (R00465, EC 1.1.1.79). Catalysed by glyoxylate/hydroxypyruvate/2-ketogluconate reductase: tkrA.
(4R)-4-Hydroxy-2-oxoglutarate <=> L-erythro-4-Hydroxyglutamate. L-erythro-4-Hydroxyglutamate + 2-Oxoglutarate <=> (4R)-4-Hydroxy-2-oxoglutarate + L-Glutamate (R05052, EC 2.6.1.1). Catalysed by aspartate aminotransferase: YpAngola_A1976.
L-erythro-4-Hydroxyglutamate <=> L-1-Pyrroline-3-hydroxy-5-carboxylate. L-1-Pyrroline-3-hydroxy-5-carboxylate + NAD+ + 2 H2O <=> L-erythro-4-Hydroxyglutamate + NADH + H+ (R04444, EC 1.2.1.88). Catalysed by RHH-type transcriptional regulator, proline utilization regulon repressor / proline dehydrogenase / delta 1-pyrroline-5-carboxylate dehydrogenase: putA.
L-erythro-4-Hydroxyglutamate <=> L-1-Pyrroline-3-hydroxy-5-carboxylate. L-1-Pyrroline-3-hydroxy-5-carboxylate + NADP+ + 2 H2O <=> L-erythro-4-Hydroxyglutamate + NADPH + H+ (R04445, EC 1.2.1.88). Catalysed by RHH-type transcriptional regulator, proline utilization regulon repressor / proline dehydrogenase / delta 1-pyrroline-5-carboxylate dehydrogenase: putA.
L-erythro-4-Hydroxyglutamate <=> L-4-Hydroxyglutamate semialdehyde. L-erythro-4-Hydroxyglutamate + NADH + H+ <=> L-4-Hydroxyglutamate semialdehyde + NAD+ + H2O (R05051, EC 1.2.1.88). Catalysed by RHH-type transcriptional regulator, proline utilization regulon repressor / proline dehydrogenase / delta 1-pyrroline-5-carboxylate dehydrogenase: putA.
Glycine <=> L-2-Amino-3-oxobutanoic acid. Acetyl-CoA + Glycine <=> CoA + L-2-Amino-3-oxobutanoic acid (R00371, EC 2.3.1.29). Catalysed by glycine C-acetyltransferase: kbl (YpAngola_A0065).
Glycine <=> L-Threonine. L-Threonine <=> Glycine + Acetaldehyde (R00751, EC 4.1.2.48). Catalysed by threonine aldolase: ltaE (YpAngola_A1588).
L-Threonine <=> L-2-Amino-3-oxobutanoic acid. L-Threonine + NAD+ <=> L-2-Amino-3-oxobutanoic acid + NADH + H+ (R01465, EC 1.1.1.103). Catalysed by threonine 3-dehydrogenase: tdh (YpAngola_A0066).
Ammonia <=> Hydroxylamine. Ammonia + NAD+ + H2O <=> Hydroxylamine + NADH + H+ (R00143, EC 1.7.99.1). Catalysed by hydroxylamine reductase: hcp (YpAngola_A1591).
Carbamoyl phosphate + Oxamate <=> Oxalureate. Carbamoyl phosphate + Oxamate <=> Orthophosphate + Oxalureate (R02937, EC 2.1.3.5). Catalysed by oxamate carbamoyltransferase: YpAngola_A3453.
Pyruvate <=> (S)-Lactate. (S)-Lactate + 2 Ferricytochrome c <=> Pyruvate + 2 Ferrocytochrome c + 2 H+ (R00196, EC 1.1.2.3). Catalysed by L-lactate dehydrogenase (cytochrome): lldD (YpAngola_A1696).
Acetate <=> Acetyl adenylate. ATP + Acetate <=> Diphosphate + Acetyl adenylate (R00316, EC 6.2.1.1). Catalysed by acetyl-CoA synthetase: acsA.
Acetyl adenylate <=> Acetyl-CoA. Acetyl adenylate + CoA <=> AMP + Acetyl-CoA (R00236, EC 6.2.1.1). Catalysed by acetyl-CoA synthetase: acsA.
Methylphosphonate <=> alpha-D-Ribose 1-methylphosphonate 5-triphosphate. ATP + Methylphosphonate <=> alpha-D-Ribose 1-methylphosphonate 5-triphosphate + Adenine (R10185, EC 2.7.8.37). Catalysed by alpha-D-ribose 1-methylphosphonate 5-triphosphate synthase subunit PhnL: phnL (YpAngola_A4026); alpha-D-ribose 1-methylphosphonate 5-triphosphate synthase subunit PhnI: phnI (YpAngola_A4029); alpha-D-ribose 1-methylphosphonate 5-triphosphate synthase subunit PhnH: phnH (YpAngola_A4030).
alpha-D-Ribose 1-methylphosphonate 5-triphosphate <=> alpha-D-Ribose 1-methylphosphonate 5-phosphate. alpha-D-Ribose 1-methylphosphonate 5-triphosphate + H2O <=> alpha-D-Ribose 1-methylphosphonate 5-phosphate + Diphosphate (R10186, EC 3.6.1.63). Catalysed by alpha-D-ribose 1-methylphosphonate 5-triphosphate diphosphatase: phnM (YpAngola_A4025).
alpha-D-Ribose 1-methylphosphonate 5-phosphate <=> alpha-D-Ribose 1,2-cyclic phosphate 5-phosphate. alpha-D-Ribose 1-methylphosphonate 5-phosphate + S-Adenosyl-L-methionine + Reduced acceptor <=> alpha-D-Ribose 1,2-cyclic phosphate 5-phosphate + Methane + L-Methionine + 5'-Deoxyadenosine + Acceptor (R10204, EC 4.7.1.1). Catalysed by alpha-D-ribose 1-methylphosphonate 5-phosphate C-P lyase: phnJ (YpAngola_A4028).
alpha-D-Ribose 1,2-cyclic phosphate 5-phosphate <=> D-Ribose 1,5-bisphosphate. alpha-D-Ribose 1,2-cyclic phosphate 5-phosphate + H2O <=> D-Ribose 1,5-bisphosphate (R10205, EC 3.1.4.55). Catalysed by phosphoribosyl 1,2-cyclic phosphate phosphodiesterase: phnP (YpAngola_A4023).
D-Ribose 1,5-bisphosphate <=> 5-Phospho-alpha-D-ribose 1-diphosphate. D-Ribose 1,5-bisphosphate + ATP <=> 5-Phospho-alpha-D-ribose 1-diphosphate + ADP (R06836, EC 2.7.4.23). Catalysed by ribose 1,5-bisphosphokinase: YpAngola_A4024.
Acetyl phosphate <=> Acetate. Acetyl phosphate + H2O <=> Acetate + Orthophosphate (R00317, EC 3.6.1.7). Catalysed by acylphosphatase: YpAngola_A3210.
Pyruvate <=> Acetyl-CoA. Pyruvate + CoA + NAD+ <=> Acetyl-CoA + CO2 + NADH + H+ (R00209, EC 1.2.1.104). Catalysed by pyruvate dehydrogenase E1 component: aceE (YpAngola_A1034); dihydrolipoyl dehydrogenase: lpdA, YpAngola_A3889; pyruvate dehydrogenase E2 component (dihydrolipoyllysine-residue acetyltransferase): aceF (YpAngola_A1033).
Pyruvate <=> Acetyl-CoA. Acetyl-CoA + Formate <=> CoA + Pyruvate (R00212, EC 2.3.1.54). Catalysed by formate C-acetyltransferase: pflB (YpAngola_A1946).
Pyruvate <=> (R)-Lactate. (R)-Lactate + NAD+ <=> Pyruvate + NADH + H+ (R00704, EC 1.1.1.28). Catalysed by D-lactate dehydrogenase (quinone): dld (YpAngola_A1351); D-lactate dehydrogenase: ldhA (YpAngola_A2212).
Pyruvate <=> L-Cysteine. L-Cysteine + H2O <=> Hydrogen sulfide + Pyruvate + Ammonia (R00782, EC 4.4.1.13). Catalysed by cysteine-S-conjugate beta-lyase: metC1, metC2; cysteine-S-conjugate beta-lyase: YpAngola_A2760.
L-Cystine <=> Thiocysteine. L-Cystine + H2O <=> Pyruvate + Ammonia + Thiocysteine (R02408, EC 4.4.1.13). Catalysed by cysteine-S-conjugate beta-lyase: metC1, metC2; cysteine-S-conjugate beta-lyase: YpAngola_A2760.
L-Cysteate <=> 3-Sulfopyruvate. L-Cysteate + 2-Oxoglutarate <=> 3-Sulfopyruvate + L-Glutamate (R02433, EC 2.6.1.1). Catalysed by aspartate aminotransferase: YpAngola_A1976.
D-Alanine <=> D-Alanyl-D-alanine. ATP + 2 D-Alanine <=> ADP + Orthophosphate + D-Alanyl-D-alanine (R01150, EC 6.3.2.4). Catalysed by D-alanine-D-alanine ligase: YpAngola_A2916.
Pyruvate <=> Mercaptopyruvate. Mercaptopyruvate + Thioredoxin <=> Hydrogen sulfide + Pyruvate + Thioredoxin disulfide (R03105, EC 2.8.1.2). Catalysed by thiosulfate/3-mercaptopyruvate sulfurtransferase: sseA (YpAngola_A1333).
L-Cysteine <=> D-Cysteine (R00903, EC 5.1.1.10). Catalysed by amino-acid racemase: YpAngola_A0370.
D-Cysteine <=> Pyruvate. D-Cysteine + H2O <=> Hydrogen sulfide + Ammonia + Pyruvate (R01874, EC 4.4.1.15). Catalysed by D-cysteine desulfhydrase: dcyD (YpAngola_A2030).
Pyruvate <=> Acetate. Pyruvate + Ubiquinone + H2O <=> Acetate + Ubiquinol + CO2 (R03145, EC 1.2.5.1). Catalysed by pyruvate dehydrogenase (quinone): poxB (YpAngola_A1589).
3-Sulfinylpyruvate <=> 3-Sulfino-L-alanine. 3-Sulfino-L-alanine + 2-Oxoglutarate <=> 3-Sulfinylpyruvate + L-Glutamate (R02619, EC 2.6.1.1). Catalysed by aspartate aminotransferase: YpAngola_A1976.
L-Cysteine + [Enzyme]-cysteine <=> [Enzyme]-S-sulfanylcysteine. [Enzyme]-cysteine + L-Cysteine <=> [Enzyme]-S-sulfanylcysteine + L-Alanine (R07460, EC 2.8.1.7). Catalysed by cysteine desulfurase: iscS (YpAngola_A0435), YpAngola_A2368.
Pyruvate <=> (R)-Lactate. (R)-Lactate + Quinone <=> Pyruvate + Hydroquinone (R11591, EC 1.1.5.12). Catalysed by D-lactate dehydrogenase (quinone): dld.
Mercaptopyruvate <=> L-Cysteine. L-Cysteine + 2-Oxoglutarate <=> Mercaptopyruvate + Glutamate (R00896, EC 2.6.1.1). Catalysed by aspartate aminotransferase: YpAngola_A1976.
Methylglyoxal <=> Hydroxyacetone. Methylglyoxal + NADPH + H+ <=> Hydroxyacetone + NADP+ (R02528, EC 1.1.1.-). Catalysed by NADP-dependent alcohol dehydrogenase: YpAngola_A0271.
Phosphoenolpyruvate <=> Pyruvate. Nucleoside triphosphate + Pyruvate <=> NDP + Phosphoenolpyruvate (R02320, EC 2.7.1.40). Catalysed by pyruvate kinase: pykA, pykF.
Oxaloacetate <=> L-Aspartate. L-Aspartate + H2O + Oxygen <=> Oxaloacetate + Ammonia + Hydrogen peroxide (R00357, EC 1.4.3.16). Catalysed by L-aspartate oxidase: nadB.
2-Oxoglutarate <=> Succinyl-CoA. 2-Oxoglutarate + CoA + NAD+ <=> Succinyl-CoA + CO2 + NADH + H+ (R08549, EC 1.2.1.105). Catalysed by 2-oxoglutarate dehydrogenase E1 component: sucA; dihydrolipoyl dehydrogenase: lpdA, YpAngola_A3889; 2-oxoglutarate dehydrogenase E2 component (dihydrolipoamide succinyltransferase): sucB.
D-Glutamate <=> D-Glutamine. D-Glutamine + H2O <=> D-Glutamate + Ammonia (R01579, EC 3.5.1.2). Catalysed by glutaminase: YpAngola_A0147, YpAngola_A2130.
L-Glutamine <=> D-Glutamine (R00579, EC 5.1.1.10). Catalysed by amino-acid racemase: YpAngola_A0370.
(3S)-Citramalyl-CoA <=> Itaconyl-CoA. (3S)-Citramalyl-CoA <=> Itaconyl-CoA + H2O (R02491, EC 4.2.1.56). Catalysed by itaconyl-CoA hydratase: YpAngola_A2117.
Long-chain acyl-[acyl-carrier protein] <=> 5'-Methylthioadenosine. Acyl-[acyl-carrier protein] + S-Adenosyl-L-methionine <=> Acyl-carrier protein + 5'-Methylthioadenosine + N-Acyl-L-homoserine lactone (R08940, EC 2.3.1.184). Catalysed by acyl homoserine lactone synthase: ytbI (YpAngola_A0183), ypsI (YpAngola_A1716).
Succinate semialdehyde <=> 2,4-Dihydroxyhept-2-enedioate. Succinate semialdehyde + Pyruvate <=> 2,4-Dihydroxyhept-2-enedioate (R01647, EC 4.1.2.52). Catalysed by 4-hydroxy-2-oxoheptanedioate aldolase: hpaI (YpAngola_A1642).
2-Methylprop-2-enoyl-CoA <=> (S)-3-Hydroxyisobutyryl-CoA. 2-Methylprop-2-enoyl-CoA + H2O <=> (S)-3-Hydroxyisobutyryl-CoA (R04224, EC 4.2.1.17). Catalysed by 3-hydroxyacyl-CoA dehydrogenase / enoyl-CoA hydratase / 3-hydroxybutyryl-CoA epimerase: fadJ; 3-hydroxyacyl-CoA dehydrogenase / enoyl-CoA hydratase / 3-hydroxybutyryl-CoA epimerase / enoyl-CoA isomerase: fadB.
(S)-Methylmalonate semialdehyde <=> Propanoyl-CoA. (S)-Methylmalonate semialdehyde + CoA + NAD+ <=> Propanoyl-CoA + CO2 + NADH + H+ (R00935, EC 1.2.1.27). Catalysed by malonate-semialdehyde dehydrogenase (acetylating) / methylmalonate-semialdehyde dehydrogenase: mmsA.
(9Z,12Z,15Z)-Octadecatrienoic acid <=> Phosphatidylcholine. Phosphatidylcholine + H2O <=> 1-Acyl-sn-glycero-3-phosphocholine + (9Z,12Z,15Z)-Octadecatrienoic acid (R07859, EC 3.1.1.4). Catalysed by phospholipase A1/A2: YpAngola_A0554.
(9Z,12Z,15Z)-Octadecatrienoic acid <=> Phosphatidylcholine. Phosphatidylcholine + H2O <=> 2-Acyl-sn-glycero-3-phosphocholine + (9Z,12Z,15Z)-Octadecatrienoic acid (R07860, EC 3.1.1.32). Catalysed by phospholipase A1/A2: YpAngola_A0554.
D-Phenylalanine <=> Phenylpyruvate. D-Phenylalanine + H2O + Quinone <=> Phenylpyruvate + Ammonia + Hydroquinone (R01374, EC 1.4.5.1). Catalysed by D-amino-acid dehydrogenase: dadA (YpAngola_A2361).
L-Phenylalanine <=> 2-Phenylacetamide. L-Phenylalanine + Oxygen <=> 2-Phenylacetamide + CO2 (R00698, EC 1.11.1.21). Catalysed by catalase-peroxidase: katG (YpAngola_A0916).
L-Phenylalanine <=> Phenethylamine. L-Phenylalanine <=> Phenethylamine + CO2 (R00699, EC 4.1.1.28). Catalysed by aromatic-L-amino-acid/L-tryptophan decarboxylase: YpAngola_A1334.
4-Hydroxyphenylacetate <=> 3,4-Dihydroxyphenylacetate. 4-Hydroxyphenylacetate + Oxygen + NADH + H+ <=> 3,4-Dihydroxyphenylacetate + NAD+ + H2O (R02698, EC 1.14.14.9). Catalysed by 4-hydroxyphenylacetate 3-monooxygenase: hpaB (YpAngola_A1640); flavin reductase (NADH): hpaC.
4-Coumaryl alcohol <=> p-Hydroxyphenyl lignin (R04007, EC 1.11.1.21). Catalysed by catalase-peroxidase: katG.
Coniferyl alcohol <=> Guaiacyl lignin (R02596, EC 1.11.1.21). Catalysed by catalase-peroxidase: katG.
Sinapyl alcohol <=> Syringyl lignin (R03919, EC 1.11.1.21). Catalysed by catalase-peroxidase: katG.
Itaconate <=> Itaconyl-CoA. ATP + Itaconate + CoA <=> ADP + Orthophosphate + Itaconyl-CoA (R02404, EC 6.2.1.5). Catalysed by succinyl-CoA synthetase alpha subunit: sucD; succinyl-CoA synthetase beta subunit: sucC.
Itaconate <=> Itaconyl-CoA. Succinyl-CoA + Itaconate <=> Succinate + Itaconyl-CoA (R02407, EC 2.8.3.-). Catalysed by itaconate CoA-transferase: cat2 (YpAngola_A2116).
Glycerone phosphate <=> Methylglyoxal. Glycerone phosphate <=> Methylglyoxal + Orthophosphate (R01016, EC 4.2.3.3). Catalysed by methylglyoxal synthase: mgsA (YpAngola_A3205).
2-Deoxy-5-keto-D-gluconic acid 6-phosphate <=> 2-Deoxy-5-keto-D-gluconic acid. 2-Deoxy-5-keto-D-gluconic acid + ATP <=> 2-Deoxy-5-keto-D-gluconic acid 6-phosphate + ADP (R05661, EC 2.7.1.92). Catalysed by 5-dehydro-2-deoxygluconokinase: YpAngola_A1870.
D-Ribulose 5-phosphate <=> D-Ribulose. ATP + D-Ribulose <=> ADP + D-Ribulose 5-phosphate (R01526, EC 2.7.1.16, 2.7.1.47). Catalysed by L-ribulokinase: araB (YpAngola_A2260); D-ribulokinase: YpAngola_A1227.
GTP <=> GMP. GTP + H2O <=> GMP + Diphosphate (R00426, EC 3.6.1.9). Catalysed by nucleoside triphosphate diphosphatase: YpAngola_A0982.
GTP <=> Guanosine 3'-diphosphate 5'-triphosphate. ATP + GTP <=> AMP + Guanosine 3'-diphosphate 5'-triphosphate (R00429, EC 2.7.6.5). Catalysed by GTP pyrophosphokinase: relA (YpAngola_A0983); GTP diphosphokinase / guanosine-3',5'-bis(diphosphate) 3'-diphosphatase: spoT (YpAngola_A0043).
Guanosine 3'-diphosphate 5'-triphosphate <=> Guanosine 3',5'-bis(diphosphate). Guanosine 3'-diphosphate 5'-triphosphate + H2O <=> Guanosine 3',5'-bis(diphosphate) + Orthophosphate (R03409, EC 3.6.1.11, 3.6.1.40). Catalysed by exopolyphosphatase / guanosine-5'-triphosphate,3'-diphosphate pyrophosphatase: gppA (YpAngola_A0508), ppx (YpAngola_A3112).
Guanosine 3',5'-bis(diphosphate) <=> GDP. Guanosine 3',5'-bis(diphosphate) + H2O <=> GDP + Diphosphate (R00336, EC 3.1.7.2). Catalysed by GTP diphosphokinase / guanosine-3',5'-bis(diphosphate) 3'-diphosphatase: spoT.
GDP <=> GTP. GTP + Pyruvate <=> GDP + Phosphoenolpyruvate (R00430, EC 2.7.1.40). Catalysed by pyruvate kinase: pykA, pykF.
GTP <=> 3',5'-Cyclic GMP. GTP <=> 3',5'-Cyclic GMP + Diphosphate (R00434, EC 4.6.1.1). Catalysed by adenylate cyclase, class 1: cyaA (YpAngola_A0538); adenylate cyclase, class 2: YpAngola_A1350.
3',5'-Cyclic GMP <=> GMP. 3',5'-Cyclic GMP + H2O <=> GMP (R01234, EC 3.1.4.17). Catalysed by 3',5'-cyclic-nucleotide phosphodiesterase: cpdP (YpAngola_A3587).
GMP <=> Guanosine. ATP + Guanosine <=> ADP + GMP (R01228, EC 2.7.1.73). Catalysed by inosine kinase: gsk (YpAngola_A1258).
Guanine <=> GMP. GMP + Diphosphate <=> Guanine + 5-Phospho-alpha-D-ribose 1-diphosphate (R01229, EC 2.4.2.22, 2.4.2.8). Catalysed by hypoxanthine phosphoribosyltransferase: hpt (YpAngola_A1019); xanthine phosphoribosyltransferase: gpt (YpAngola_A3304).
Xanthine <=> Xanthosine 5'-phosphate. Xanthosine 5'-phosphate + Diphosphate <=> Xanthine + 5-Phospho-alpha-D-ribose 1-diphosphate (R02142, EC 2.4.2.22, 2.4.2.8). Catalysed by hypoxanthine phosphoribosyltransferase: hpt; xanthine phosphoribosyltransferase: gpt.
Xanthosine 5'-phosphate <=> Xanthosine. Xanthosine 5'-phosphate + H2O <=> Xanthosine + Orthophosphate (R02719, EC 3.1.3.5). Catalysed by 5'-nucleotidase: nagD; 5'/3'-nucleotidase: surE.
Xanthosine <=> Xanthine. Xanthosine + Orthophosphate <=> Xanthine + alpha-D-Ribose 1-phosphate (R02297, EC 2.4.2.1). Catalysed by purine-nucleoside phosphorylase: deoD; purine/pyrimidine-nucleoside phosphorylase: YpAngola_A3292.
dGTP <=> dGMP. dGTP + H2O <=> dGMP + Diphosphate (R01855, EC 3.6.1.-). Catalysed by XTP/dITP diphosphohydrolase: rdgB (YpAngola_A0142).
dGTP <=> Deoxyguanosine. dGTP + H2O <=> Deoxyguanosine + Triphosphate (R01856, EC 3.1.5.1). Catalysed by dGTPase: YpAngola_A0988.
Deoxyguanosine <=> dGMP. dGMP + H2O <=> Deoxyguanosine + Orthophosphate (R01968, EC 3.1.3.5, 3.1.3.89). Catalysed by 5'-nucleotidase: nagD; 5'/3'-nucleotidase: surE; 5'-deoxynucleotidase: yfbR (YpAngola_A1820).
Deoxyguanosine <=> Guanine. Deoxyguanosine + Orthophosphate <=> Guanine + 2-Deoxy-D-ribose 1-phosphate (R01969, EC 2.4.2.1). Catalysed by purine-nucleoside phosphorylase: deoD.
GTP <=> dGTP. GTP + Formate <=> dGTP + CO2 + H2O (R11633, EC 1.1.98.6). Catalysed by ribonucleoside-triphosphate reductase (formate): nrdD (YpAngola_A4035).
Dihydrofolate <=> Folate. Dihydrofolate + NAD+ <=> Folate + NADH + H+ (R02235, EC 1.5.1.3). Catalysed by dihydrofolate reductase: folA.
Folate <=> Tetrahydrofolate. Tetrahydrofolate + 2 NAD+ <=> Folate + 2 NADH + 2 H+ (R00937, EC 1.5.1.3). Catalysed by dihydrofolate reductase: folA.
Tetrahydrofolate <=> 10-Formyltetrahydrofolate. 10-Formyltetrahydrofolate + H2O <=> Formate + Tetrahydrofolate (R00944, EC 3.5.1.10). Catalysed by formyltetrahydrofolate deformylase: purU (YpAngola_A2334).
Folinic acid <=> 5,10-Methenyltetrahydrofolate. ATP + Folinic acid + H+ <=> ADP + Orthophosphate + 5,10-Methenyltetrahydrofolate (R02301, EC 6.3.3.2). Catalysed by 5-formyltetrahydrofolate cyclo-ligase: YpAngola_A3824.
Tetrahydrofolate <=> 10-Formyltetrahydrofolate. L-Methionyl-tRNA + 10-Formyltetrahydrofolate <=> Tetrahydrofolate + N-Formylmethionyl-tRNA (R03940, EC 2.1.2.9). Catalysed by methionyl-tRNA formyltransferase: fmt (YpAngola_A0614).
Tetrahydrofolate <=> 5,10-Methenyltetrahydrofolate. 5'-Phosphoribosylglycinamide + 5,10-Methenyltetrahydrofolate + H2O <=> 5'-Phosphoribosyl-N-formylglycinamide + Tetrahydrofolate (R04326, EC 2.1.2.2). Catalysed by phosphoribosylglycinamide formyltransferase 1: purN.
Folate <=> Tetrahydrofolate. Tetrahydrofolate + 2 NADP+ <=> Folate + 2 NADPH + 2 H+ (R00940, EC 1.5.1.3). Catalysed by dihydrofolate reductase: folA.
Dihydrofolate <=> Folate. Dihydrofolate + NADP+ <=> Folate + NADPH + H+ (R02236, EC 1.5.1.3). Catalysed by dihydrofolate reductase: folA.
Thiosulfate <=> Sulfite. Thiosulfate + Cyanide ion <=> Sulfite + Thiocyanate (R01931, EC 2.8.1.1). Catalysed by thiosulfate/3-mercaptopyruvate sulfurtransferase: sseA; thiosulfate sulfurtransferase: glpE (YpAngola_A3755).
P1,P4-Bis(5'-adenosyl)tetraphosphate <=> ADP. P1,P4-Bis(5'-adenosyl)tetraphosphate + H2O <=> 2 ADP (R00125, EC 3.6.1.41). Catalysed by bis(5'-nucleosyl)-tetraphosphatase (symmetrical): YpAngola_A0774.
AMP <=> Adenine. AMP + H2O <=> Adenine + D-Ribose 5-phosphate (R00182, EC 3.2.2.4). Catalysed by pyrimidine/purine-5'-nucleotide nucleosidase: YpAngola_A3156.
Adenosine <=> Adenine. Adenosine + Orthophosphate <=> Adenine + alpha-D-Ribose 1-phosphate (R01561, EC 2.4.2.1). Catalysed by purine-nucleoside phosphorylase: deoD; purine-nucleoside/S-methyl-5'-thioadenosine phosphorylase / adenosine deaminase: YpAngola_A3476; purine/pyrimidine-nucleoside phosphorylase: YpAngola_A3292.
AMP <=> Adenine. AMP + Diphosphate <=> Adenine + 5-Phospho-alpha-D-ribose 1-diphosphate (R00190, EC 2.4.2.7). Catalysed by adenine phosphoribosyltransferase: apt (YpAngola_A2888), YpAngola_A4140.
ATP <=> AMP. ATP + H2O <=> AMP + Diphosphate (R00087, EC 3.6.1.9). Catalysed by nucleoside triphosphate diphosphatase: YpAngola_A0982.
ATP <=> 3',5'-Cyclic AMP. ATP <=> 3',5'-Cyclic AMP + Diphosphate (R00089, EC 4.6.1.1). Catalysed by adenylate cyclase, class 1: cyaA; adenylate cyclase, class 2: YpAngola_A1350.
3',5'-Cyclic AMP <=> AMP. 3',5'-Cyclic AMP + H2O <=> AMP (R00191, EC 3.1.4.17, 3.1.4.53). Catalysed by 3',5'-cyclic-nucleotide phosphodiesterase: cpdP; 3',5'-cyclic-AMP phosphodiesterase: YpAngola_A0281.
dATP <=> dADP. dATP + Pyruvate <=> dADP + Phosphoenolpyruvate (R01138, EC 2.7.1.40). Catalysed by pyruvate kinase: pykA, pykF.
dADP <=> dAMP. ATP + dAMP <=> ADP + dADP (R01547, EC 2.7.4.3). Catalysed by adenylate kinase: adk.
dAMP <=> Deoxyadenosine. dAMP + H2O <=> Deoxyadenosine + Orthophosphate (R02088, EC 3.1.3.5, 3.1.3.89). Catalysed by 5'-nucleotidase: nagD; 5'/3'-nucleotidase: surE; 5'-deoxynucleotidase: yfbR.
Deoxyadenosine <=> Adenine. Deoxyadenosine + Orthophosphate <=> Adenine + 2-Deoxy-D-ribose 1-phosphate (R02557, EC 2.4.2.1). Catalysed by purine-nucleoside phosphorylase: deoD.
ATP <=> dATP. ATP + Formate <=> dATP + CO2 + H2O (R11634, EC 1.1.98.6). Catalysed by ribonucleoside-triphosphate reductase (formate): nrdD.
Dimethyl sulfide <=> Dimethyl sulfoxide. Dimethyl sulfide + Menaquinone + H2O <=> Dimethyl sulfoxide + Menaquinol (R09501, EC 1.8.5.3). Catalysed by anaerobic dimethyl sulfoxide reductase subunit A: dmsA (YpAngola_A0922), YpAngola_A2716; anaerobic dimethyl sulfoxide reductase subunit B: dmsB (YpAngola_A0921), YpAngola_A2717; anaerobic dimethyl sulfoxide reductase subunit C: dmsC (YpAngola_A0920), YpAngola_A2718.
L-Methionine <=> L-Methionine S-oxide. L-Methionine + Thioredoxin disulfide + H2O <=> L-Methionine S-oxide + Thioredoxin (R02025, EC 1.8.4.14). Catalysed by L-methionine (R)-S-oxide reductase: YpAngola_A2665.
Cob(I)yrinate a,c diamide <=> Adenosyl cobyrinate a,c diamide. Cob(I)yrinate a,c diamide + ATP <=> Adenosyl cobyrinate a,c diamide + Triphosphate (R05220, EC 2.5.1.17). Catalysed by cob(I)alamin adenosyltransferase: cobO.
1-(5'-Phosphoribosyl)-5-amino-4-imidazolecarboxamide <=> 5-Amino-4-imidazolecarboxyamide. 1-(5'-Phosphoribosyl)-5-amino-4-imidazolecarboxamide + Diphosphate <=> 5-Amino-4-imidazolecarboxyamide + 5-Phospho-alpha-D-ribose 1-diphosphate (R04378, EC 2.4.2.7). Catalysed by adenine phosphoribosyltransferase: apt, YpAngola_A4140.
IMP <=> Inosine. ATP + Inosine <=> ADP + IMP (R01131, EC 2.7.1.73). Catalysed by inosine kinase: gsk.
Hypoxanthine <=> Deoxyinosine. Deoxyinosine + Orthophosphate <=> Hypoxanthine + 2-Deoxy-D-ribose 1-phosphate (R02748, EC 2.4.2.1). Catalysed by purine-nucleoside phosphorylase: deoD.
IMP <=> Hypoxanthine. IMP + Diphosphate <=> Hypoxanthine + 5-Phospho-alpha-D-ribose 1-diphosphate (R01132, EC 2.4.2.8). Catalysed by hypoxanthine phosphoribosyltransferase: hpt.
IMP <=> GMP. IMP + Ammonia + NADP+ <=> GMP + NADPH + H+ (R01134, EC 1.7.1.7). Catalysed by GMP reductase: guaC (YpAngola_A1044).
Dimethylallyl diphosphate <=> tRNA containing 6-isopentenyladenosine. Dimethylallyl diphosphate + tRNA adenine <=> Diphosphate + tRNA containing 6-isopentenyladenosine (R01122, EC 2.5.1.75). Catalysed by tRNA dimethylallyltransferase: miaA (YpAngola_A0700).
3-Methyl-2-oxobutanoic acid <=> L-Valine. L-Valine + Pyruvate <=> 3-Methyl-2-oxobutanoic acid + L-Alanine (R01215, EC 2.6.1.66). Catalysed by valine--pyruvate aminotransferase: YpAngola_A3792; alanine-synthesizing transaminase: YpAngola_A1819.
2-Oxobutanoate <=> Propanoyl-CoA. 2-Oxobutanoate + CoA <=> Propanoyl-CoA + Formate (R06987, EC 2.3.1.54). Catalysed by formate C-acetyltransferase: pflB.
alpha-D-Glucose <=> D-Fructose (R00878, EC 5.3.1.5). Catalysed by xylose isomerase: xylA (YpAngola_A4161).
D-Fructose <=> D-Fructose 6-phosphate. ATP + D-Fructose <=> ADP + D-Fructose 6-phosphate (R00760, EC 2.7.1.4). Catalysed by fructokinase: YpAngola_A3290.
D-Fructose 1-phosphate <=> Glycerone phosphate. D-Fructose 1-phosphate <=> Glycerone phosphate + D-Glyceraldehyde (R02568, EC 4.1.2.13). Catalysed by fructose-bisphosphate aldolase, class II: fbaA.
D-Fructose 1-phosphate <=> D-Fructose 1,6-bisphosphate. ATP + D-Fructose 1-phosphate <=> ADP + D-Fructose 1,6-bisphosphate (R13203, EC 2.7.1.56). Catalysed by 1-phosphofructokinase: fruK (YpAngola_A1525).
D-Mannose <=> D-Mannose 6-phosphate. Protein N(pi)-phospho-L-histidine + D-Mannose <=> Protein histidine + D-Mannose 6-phosphate (R02630, EC 2.7.1.191). Catalysed by mannose PTS system EIIAB component: YpAngola_A1651; mannose PTS system EIIC component: YpAngola_A1652.
D-Fructose <=> D-Fructose 1-phosphate. Protein N(pi)-phospho-L-histidine + D-Fructose <=> Protein histidine + D-Fructose 1-phosphate (R03232, EC 2.7.1.202). Catalysed by fructose PTS system EIIBC or EIIC component: fruA (YpAngola_A1526).
beta-D-Glucose <=> beta-D-Glucose 6-phosphate. ATP + beta-D-Glucose <=> ADP + beta-D-Glucose 6-phosphate (R01600, EC 2.7.1.2). Catalysed by glucokinase: glk.
alpha-D-Glucose 6-phosphate <=> alpha-D-Glucose. Protein N(pi)-phospho-L-histidine + D-Glucose <=> Protein histidine + alpha-D-Glucose 6-phosphate (R02738, EC 2.7.1.199). Catalysed by sugar PTS system EIIA component: YpAngola_A2750; glucose PTS system EIICB or EIICBA component: ptsG (YpAngola_A3490).
CTP <=> CMP. CTP + H2O <=> CMP + Diphosphate (R00515, EC 3.6.1.65, 3.6.1.9, 3.6.1.-). Catalysed by nucleoside triphosphate diphosphatase: YpAngola_A0982; nucleoside triphosphate pyrophosphatase: maf2 (YpAngola_A1195); (d)CTP diphosphatase: nudG (YpAngola_A2341).
CMP <=> Cytosine. CMP + H2O <=> Cytosine + D-Ribose 5-phosphate (R00510, EC 3.2.2.10). Catalysed by pyrimidine/purine-5'-nucleotide nucleosidase: YpAngola_A3156.
CMP <=> Cytidine. CMP + H2O <=> Cytidine + Orthophosphate (R00511, EC 3.1.3.5, 3.1.3.-). Catalysed by 5'-nucleotidase: nagD; 5'/3'-nucleotidase: surE; pyrimidine 5'-nucleotidase: YpAngola_A2289.
Cytidine <=> Uridine. Cytidine + H2O <=> Uridine + Ammonia (R01878, EC 3.5.4.5). Catalysed by cytidine deaminase: cdd (YpAngola_A3023).
Uracil <=> Cytosine. Cytosine + H2O <=> Uracil + Ammonia (R00974, EC 3.5.4.1). Catalysed by cytosine/creatinine deaminase: codA (YpAngola_A3714).
Cytidine <=> Cytosine. Cytidine + Orthophosphate <=> Cytosine + alpha-D-Ribose 1-phosphate (R02296, EC 2.4.2.2). Catalysed by purine/pyrimidine-nucleoside phosphorylase: YpAngola_A3292.
CMP <=> Cytidine. ATP + Cytidine <=> ADP + CMP (R00513, EC 2.7.1.48). Catalysed by uridine kinase: udk (YpAngola_A3195).
CMP <=> Cytidine. UTP + Cytidine <=> UDP + CMP (R00516). Catalysed by uridine kinase: udk.
CMP <=> Cytidine. GTP + Cytidine <=> GDP + CMP (R00517, EC 2.7.1.48). Catalysed by uridine kinase: udk.
CMP <=> Cytidine. dATP + Cytidine <=> dADP + CMP (R01548). Catalysed by uridine kinase: udk.
CMP <=> Cytidine. dGTP + Cytidine <=> dGDP + CMP (R02091). Catalysed by uridine kinase: udk.
CMP <=> Cytidine. dCTP + Cytidine <=> dCDP + CMP (R02371). Catalysed by uridine kinase: udk.
